Purine Ribonucleosides Degradation (SMP0645868)

Organism: Escherichia coli (strain ATCC 8739 / DSM 1576 / Crooks)
Category: Metabolite Pathway / Metabolic
Propagated by homology from SMP0002088

Summary:
Purine ribonucleoside degradation leads to the production of alpha-D-ribose-1-phosphate. Xanthosine is transported into the cytosol through a xapB. Once in the cytosol xanthosine interacts with phosphate through a xanthosine phosphorylase resulting in the release of a xanthine and a alpha-D-ribose-1-phosphate. Adenosine is transported through a nupC or a nupG transporter, once inside the cytosol it can either react with a phosphate through a adenosine phosphorylase resultin in the release of a adenine and an alpha-D-ribose-1-phosphate. Adenosine reacts with water and hydrogen ion through a adenosine deaminase resulting in the release of ammonium and inosine. Inosine reacts with phosphate through a inosine phosphorylase resulting in the release of a hypoxanthine and an alpha-D-ribose-1-phosphate. Guanosine reacts with a phosphate through a guanosine phosphorylase resulting in the release of a guanine and a alpha-D-ribose-1-phosphate.

References:
PMID 7610040, PMID 9278503, PMID 16738553